# Biosynthesis of nucleotide sugars - Neobacillus nitrireducens OS1-33
KEGG pathway nnr01250
Organism: Neobacillus nitrireducens OS1-33 (Prokaryotes > Bacteria > Bacilli > Caryophanales)
The steps and any description are KEGG's general ones. This genome's genes are matched to them by orthology.
Only part of this genome's gene assignments is listed here.
Class: Pathway map

UDP-GlcNAc biosynthesis, prokaryotes, Fru-6P => UDP-GlcNAc (module M00909, complete in this genome)
Step 1: D-Fructose 6-phosphate => D-Glucosamine 6-phosphate. Reaction R00768.
Step 2: D-Glucosamine 6-phosphate => alpha-D-Glucosamine 1-phosphate. Reaction R02060.
Step 3: alpha-D-Glucosamine 1-phosphate => N-Acetyl-alpha-D-glucosamine 1-phosphate. Acetyl-CoA + alpha-D-Glucosamine 1-phosphate <=> CoA + N-Acetyl-alpha-D-glucosamine 1-phosphate (R05332, EC 2.3.1.157). Catalysed by bifunctional UDP-N-acetylglucosamine pyrophosphorylase / glucosamine-1-phosphate N-acetyltransferase: glmU (RCG22_15340).
Step 4: N-Acetyl-alpha-D-glucosamine 1-phosphate => UDP-N-acetyl-alpha-D-glucosamine. UTP + N-Acetyl-alpha-D-glucosamine 1-phosphate <=> Diphosphate + UDP-N-acetyl-alpha-D-glucosamine (R00416, EC 2.7.7.23). Catalysed by bifunctional UDP-N-acetylglucosamine pyrophosphorylase / glucosamine-1-phosphate N-acetyltransferase: glmU.

Further reactions
UDP-glucose <=> UDP-alpha-D-galactose (R00291, EC 5.1.3.2). Catalysed by UDP-glucose 4-epimerase: galE (RCG22_18360), galE (RCG22_20135).

Modules complete in this genome
UDP-GlcNAc biosynthesis, prokaryotes, Fru-6P => UDP-GlcNAc (M00909)
UDP-MurNAc biosynthesis, Fru-6P => UDP-MurNAc (M00995)
